# Cardiolipin Biosynthesis CL(20:4(5Z,8Z,11Z,14Z)/14:0/16:0/20:3(11Z,14Z,17Z)) (SMP0229185)

Organism: Homo sapiens
Category: Metabolite Pathway / Metabolic

## Description
Cardiolipin (CL) is an important component of the inner mitochondrial membrane where it constitutes about 20% of the total lipid composition. It is essential for the optimal function of numerous enzymes that are involved in mitochondrial energy metabolism (Wikipedia). Cardiolipin biosynthesis occurs mainly in the mitochondria, but there also exists an alternative synthesis route for CDP-diacylglycerol that takes place in the endoplasmic reticulum. This second route may supplement this pathway. All membrane-localized enzymes are coloured dark green in the image. First, dihydroxyacetone phosphate (or glycerone phosphate) from glycolysis is used by the cytosolic enzyme glycerol-3-phosphate dehydrogenase [NAD(+)] to synthesize sn-glycerol 3-phosphate. Second, the mitochondrial outer membrane enzyme glycerol-3-phosphate acyltransferase esterifies an acyl-group to the sn-1 position of sn-glycerol 3-phosphate to form 1-acyl-sn-glycerol 3-phosphate (lysophosphatidic acid or LPA). Third, the enzyme 1-acyl-sn-glycerol-3-phosphate acyltransferase converts LPA into phosphatidic acid (PA or 1,2-diacyl-sn-glycerol 3-phosphate) by esterifying an acyl-group to the sn-2 position of the glycerol backbone. PA is then transferred to the inner mitochondrial membrane to continue cardiolipin synthesis. Fourth, magnesium-dependent phosphatidate cytidylyltransferase catalyzes the conversion of PA into CDP-diacylglycerol. Fifth, CDP-diacylglycerol--glycerol-3-phosphate 3-phosphatidyltransferase synthesizes phosphatidylglycerophosphate (PGP). Sixth, phosphatidylglycerophosphatase and protein-tyrosine phosphatase dephosphorylates PGP to form phosphatidylglycerol (PG). Last, cardiolipin synthase catalyzes the synthesis of cardiolipin by transferring a phosphatidyl group from a second CDP-diacylglycerol to PG. It requires a divalent metal cation cofactor.

## Proteins
Glycerol-3-phosphate dehydrogenase [NAD(+)], cytoplasmic (GPD1, P21695); 1-Acyl-sn-glycerol-3-phosphate acyltransferase epsilon (AGPAT5, Q9NUQ2); Phosphatidate cytidylyltransferase 2 (CDS2, O95674); CDP-diacylglycerol--glycerol-3-phosphate 3-phosphatidyltransferase, mitochondrial (PGS1, Q32NB8); Phosphatidylglycerophosphatase and protein-tyrosine phosphatase 1 (PTPMT1, Q8WUK0); Cardiolipin synthase (CRLS1, Q9UJA2); Glycerol-3-phosphate acyltransferase

## Genes in the diagram
GPAM

## Metabolites
Arachidonyl-CoA; Coenzyme A; Cytidine monophosphate; Cytidine triphosphate; Dihydroxyacetone phosphate; Glycerol 3-phosphate; Hydrogen Ion; LysoPA(20:4(5Z,8Z,11Z,14Z)/0:0); NAD; NADH; PA(20:4(5Z,8Z,11Z,14Z)/14:0); PG(16:0/16:0); Phosphate; Pyrophosphate; Tetradecanoyl-CoA ; Water

## Reactions among these elements
1. Dihydroxyacetone phosphate + NADH => Glycerol 3-phosphate + NAD; catalysed by Glycerol-3-phosphate dehydrogenase [NAD(+)], cytoplasmic (GPD1)
2. Arachidonyl-CoA + Glycerol 3-phosphate => Coenzyme A + LysoPA(20:4(5Z,8Z,11Z,14Z)/0:0); catalysed by Glycerol-3-phosphate acyltransferase (GPAM)

## References
PMID 16678169, PMID 21173190, PMID 22409430, PMID 18238778, PMID 16460752, PMID 24549054, PMID 7772607, PMID 14702039, PMID 17974005